Phenylalanine metabolism in Azospira oryzae (strain ATCC BAA-33 / DSM 13638 / PS)
Subsystem of Path2Models BMID000000140236, a genome-scale metabolic model of Azospira oryzae (strain ATCC BAA-33 / DSM 13638 / PS). It holds 21 reactions and 30 genes.
The model assigns no subsystems; reactions are grouped by the KEGG pathway of their KEGG reaction, so a group may be only a fragment of its pathway. Arrows are two-way because the pipeline did not curate directions.

reaction | equation | compartment | EC | gene rule | PMID
MNXR32168_i: L-Phenylalanine:2-oxoglutarate aminotransferase | 2-oxoglutarate + L-phenylalanine <-> keto-phenylpyruvate + L-glutamate | intracellular | 2.6.1.1, 2.6.1.24, 2.6.1.42, 2.6.1.5, 2.6.1.57, 2.6.1.58, 2.6.1.60, 2.6.1.7, 2.6.1.9 | Dsui_1904 or Dsui_2433 or Dsui_1414 or MetaCyc_GHAS_132_MONOMER or MetaCyc_GHAS_1904_MONOMER or MetaCyc_GHAS_2432_MONOMER or MetaCyc_GHAS_2907_MONOMER or MetaCyc_GHAS_2908_MONOMER or MetaCyc_GHAS_3375_MONOMER | -
MNXR14849_i: D-Phenylalanine:2-oxoglutarate aminotransferase | 2-oxoglutarate + D-phenylalanine zwitterion <-> keto-phenylpyruvate + D-glutamate | intracellular | 2.6.1.21 | Dsui_0900 | -
MNXR59246_i: D-phenylalanine:acceptor oxidoreductase (deaminating) | H2O + D-phenylalanine zwitterion + an oxidized electron acceptor <-> NH4(+) + keto-phenylpyruvate + AH2 | intracellular | 1.4.99.1 | Dsui_0501 | -
MNXR7121_i: L-phenylalanine:NAD+ oxidoreductase (deaminating) | H2O + NAD(+) + L-phenylalanine <-> H(+) + NADH(2-) + NH4(+) + keto-phenylpyruvate | intracellular | 1.4.1.20, 1.4.1.9 | Dsui_1414 or Dsui_1904 or Dsui_2433 | -
MNXR60328_i: (S)-3-hydroxyacyl-CoA:NAD+ oxidoreductase | H(+) + NADH(2-) + 3-oxoadipyl-CoA(5-) <-> 3-hydroxyadipyl-CoA + NAD(+) | intracellular | 1.1.1.157, 1.1.1.35 | Dsui_2330 or Dsui_0323 or MetaCyc_GHAS_318_MONOMER or MetaCyc_GHAS_323_MONOMER or MetaCyc_GHAS_2330_MONOMER or MetaCyc_GHAS_3435_MONOMER or MetaCyc_GHAS_3437_MONOMER | -
MNXR60329_i: (3S)-3-hydroxyacyl-CoA hydro-lyase | H2O + 2,3-didehydroadipoyl-CoA <-> 3-hydroxyadipyl-CoA | intracellular | 4.2.1.17 | Dsui_1378 or Dsui_0323 | -
MNXR15084_i: Phenylethylalcohol:NAD+ oxidoreductase | H(+) + NADH(2-) + phenylacetaldehyde <-> 2-phenylethanol + NAD(+) | intracellular | 1.1.1.1, 1.1.1.90 | MetaCyc_GHAS_2116_MONOMER | -
MNXR353_i: acetaldehyde:NAD+ oxidoreductase (CoA-acetylating) | H(+) + NADH(2-) + acetyl-CoA(4-) <-> CoA + acetaldehyde + NAD(+) | intracellular | 1.2.1.10 | - | -
MNXR2997_i: 4-hydroxy-2-oxopentanoate pyruvate-lyase (acetaldehyde-forming) | pyruvate + acetaldehyde <-> 4-hydroxy-2-oxopentanoate | intracellular | 4.1.3.39 | - | -
MNXR3976_i: R02601 | H2O + 2-Hydroxy-2,4-pentadienoate <-> 4-hydroxy-2-oxopentanoate | intracellular | 4.2.1.-, 4.2.1.80 | MetaCyc_GHAS_1428_MONOMER | -
MNXR10200_i: L-Phenylalanine:oxygen oxidoreductase (deaminating) | H2O + dioxygen + L-phenylalanine <-> NH4(+) + keto-phenylpyruvate + hydrogen peroxide | intracellular | 1.4.3.2 | Dsui_1414 or Dsui_1904 or Dsui_2433 | -
MNXR8072_i: L-phenylalanine:pyruvate aminotransferase | pyruvate + L-phenylalanine <-> keto-phenylpyruvate + L-alanine zwitterion | intracellular | 2.6.1.58 | Dsui_1414 or Dsui_1904 or Dsui_2433 | -
MNXR3787_i: N-Benzoylglycine amidohydrolase | benzoate + glycine <-> N-benzoylglycine + H2O | intracellular | 3.5.1.32 | Dsui_0989 | -
MNXR19039_i: 2-(1,2-epoxy-1,2-dihydrophenyl)acetyl-CoA isomerase | oxepin-CoA <-> 2-(1,2-epoxy-1,2-dihydrophenyl)acetyl-CoA | intracellular | 5.3.3.18 | Dsui_0502 or MetaCyc_GHAS_502_MONOMER | -
MNXR19040_i: phenylacetyl-CoA:oxygen oxidoreductase (1,2-epoxidizing) | H2O + 2-(1,2-epoxy-1,2-dihydrophenyl)acetyl-CoA + NADP(+) <-> H(+) + dioxygen + phenylacetyl-CoA(4-) + NADPH | intracellular | 1.14.13.149 | - | -
MNXR59176_i: L-Phenylalanine:oxygen 2-oxidoreductase (decarboxylating) | dioxygen + L-phenylalanine <-> CO(2) + 2-phenylacetamide | intracellular | 1.11.1.21, 1.11.1.7 | Dsui_2233 | -
MNXR4073_i: Phenylacetate:CoA ligase | diphosphate(3-) + AMP + phenylacetyl-CoA(4-) <-> CoA + ATP + phenylacetate | intracellular | 6.2.1.-, 6.2.1.30 | Dsui_1114 or Dsui_1441 or MetaCyc_GHAS_1441_MONOMER or MetaCyc_GHAS_1443_MONOMER | -
MNXR209_i: Succinyl-CoA:acetyl-CoA C-acyltransferase | CoA + 3-oxoadipyl-CoA(5-) <-> acetyl-CoA(4-) + succinyl-CoA(5-) | intracellular | 2.3.1.-, 2.3.1.16, 2.3.1.174 | Dsui_0317 | -
MNXR61240_i: R09839 | CoA + 3-oxo-5,6-dehydrosuberyl-CoA <-> acetyl-CoA(4-) + 2,3-didehydroadipoyl-CoA | intracellular | - | Dsui_0502 | -
MNXR61239_i: 2-oxepin-2(3H)-ylideneacetyl-CoA hydrolyase | H2O + oxepin-CoA <-> 3-oxo-5,6-dehydrosuberyl-CoA semialdehyde | intracellular | 3.7.1.16 | - | -
MNXR61234_i: 3-oxo-5,6-dehydrosuberyl-CoA semialdehyde:NADP+ oxidoreductase | H2O + 3-oxo-5,6-dehydrosuberyl-CoA semialdehyde + NADP(+) <-> 2 H(+) + 3-oxo-5,6-dehydrosuberyl-CoA + NADPH | intracellular | 1.17.1.7 | - | -

Genes: Dsui_1114, Dsui_1441, MetaCyc_GHAS_1441_MONOMER, MetaCyc_GHAS_1443_MONOMER, Dsui_1904, Dsui_2433, Dsui_1414, MetaCyc_GHAS_132_MONOMER, MetaCyc_GHAS_1904_MONOMER, MetaCyc_GHAS_2432_MONOMER, MetaCyc_GHAS_2907_MONOMER, MetaCyc_GHAS_2908_MONOMER, MetaCyc_GHAS_3375_MONOMER, Dsui_0900, Dsui_0501, Dsui_0989, Dsui_2233, Dsui_0502, MetaCyc_GHAS_502_MONOMER, Dsui_1378, Dsui_0323, Dsui_2330, MetaCyc_GHAS_318_MONOMER, MetaCyc_GHAS_323_MONOMER, MetaCyc_GHAS_2330_MONOMER, MetaCyc_GHAS_3435_MONOMER, MetaCyc_GHAS_3437_MONOMER, Dsui_0317, MetaCyc_GHAS_2116_MONOMER, MetaCyc_GHAS_1428_MONOMER